Cardiolipin Biosynthesis CL(i-14:0/i-15:0/i-21:0/a-21:0)[rac] (SMP0566250, PW599418)

Organism: Bos taurus
Category: Metabolite Pathway / Metabolic
Propagated by homology from SMP0435416

Description
Cardiolipin (CL) is an important component of the inner mitochondrial membrane where it constitutes about 20% of the total lipid composition. It is essential for the optimal function of numerous enzymes that are involved in mitochondrial energy metabolism (Wikipedia). Cardiolipin biosynthesis occurs mainly in the mitochondria, but there also exists an alternative synthesis route for CDP-diacylglycerol that takes place in the endoplasmic reticulum. This second route may supplement this pathway. All membrane-localized enzymes are coloured dark green in the image. First, dihydroxyacetone phosphate (or glycerone phosphate) from glycolysis is used by the cytosolic enzyme glycerol-3-phosphate dehydrogenase [NAD(+)] to synthesize sn-glycerol 3-phosphate. Second, the mitochondrial outer membrane enzyme glycerol-3-phosphate acyltransferase esterifies an acyl-group to the sn-1 position of sn-glycerol 3-phosphate to form 1-acyl-sn-glycerol 3-phosphate (lysophosphatidic acid or LPA). Third, the enzyme 1-acyl-sn-glycerol-3-phosphate acyltransferase converts LPA into phosphatidic acid (PA or 1,2-diacyl-sn-glycerol 3-phosphate) by esterifying an acyl-group to the sn-2 position of the glycerol backbone. PA is then transferred to the inner mitochondrial membrane to continue cardiolipin synthesis. Fourth, magnesium-dependent phosphatidate cytidylyltransferase catalyzes the conversion of PA into CDP-diacylglycerol. Fifth, CDP-diacylglycerol--glycerol-3-phosphate 3-phosphatidyltransferase synthesizes phosphatidylglycerophosphate (PGP). Sixth, phosphatidylglycerophosphatase and protein-tyrosine phosphatase dephosphorylates PGP to form phosphatidylglycerol (PG). Last, cardiolipin synthase catalyzes the synthesis of cardiolipin by transferring a phosphatidyl group from a second CDP-diacylglycerol to PG. It requires a divalent metal cation cofactor.

Proteins
Glycerol-3-phosphate dehydrogenase [NAD(+)], cytoplasmic (GPD1, Q5EA88); Glycerol-3-phosphate dehydrogenase [NAD(+)], cytoplasmic (GPD1, Q2HJE6); Phosphatidate cytidylyltransferase 2 (CDS2, A0JNC1); CDP-diacylglycerol--glycerol-3-phosphate 3-phosphatidyltransferase, mitochondrial (PGS1, Q2KJ28); Glycerol-3-phosphate acyltransferase; 1-Acyl-sn-glycerol-3-phosphate acyltransferase epsilon; Phosphatidylglycerophosphatase and protein-tyrosine phosphatase 1; Cardiolipin synthase

Genes in the diagram
GPAM, AGPAT4, PTPMT1, CRLS1

Metabolites
CDP-DG(i-14:0/i-15:0); CDP-DG(i-21:0/a-21:0); Coenzyme A; Cytidine monophosphate; Cytidine triphosphate; Dihydroxyacetone phosphate; Glycerol 3-phosphate; Hydrogen Ion; Isopentadecanoyl-CoA; Isotetradecanoyl-CoA; LysoPA(i-14:0/0:0); NAD; NADH; PA(i-14:0/i-15:0); PG(16:0/16:0); PGP(i-14:0/i-15:0); Phosphate; Pyrophosphate; Water

Reactions among these elements
1. Dihydroxyacetone phosphate + NADH => Glycerol 3-phosphate + NAD; catalysed by Glycerol-3-phosphate dehydrogenase [NAD(+)], cytoplasmic (GPD1)
2. Isotetradecanoyl-CoA + Glycerol 3-phosphate => Coenzyme A + LysoPA(i-14:0/0:0); catalysed by Glycerol-3-phosphate acyltransferase
3. LysoPA(i-14:0/0:0) + Isopentadecanoyl-CoA => PA(i-14:0/i-15:0) + Coenzyme A; catalysed by 1-Acyl-sn-glycerol-3-phosphate acyltransferase epsilon
4. Cytidine triphosphate + PA(i-14:0/i-15:0) => Pyrophosphate + CDP-DG(i-14:0/i-15:0); catalysed by Phosphatidate cytidylyltransferase 2
5. CDP-DG(i-14:0/i-15:0) + Glycerol 3-phosphate => PGP(i-14:0/i-15:0) + Cytidine monophosphate; catalysed by CDP-diacylglycerol--glycerol-3-phosphate 3-phosphatidyltransferase, mitochondrial

References
PMID 16305752, PMID 16276094, PMID 19393038